One subsystem of 39777.9 (emmamglass/Bacterial_Pathogens_GENRE_Database), a genome-scale metabolic model of Veillonella atypica: 7 reactions and 3 genes.
The model file names no subsystems; reactions are grouped by the subsystem or pathway that their identifiers have in BiGG, VMH, KEGG or MetaCyc, so a group may be only a fragment of its pathway.
The model names genes by KEGG entries, such as vat:B7L28_06405. These are probably homologs, not this organism's own genes.

reaction | equation | compartment | EC | gene rule | PMID
O-Phospho-4-hydroxy-L-threonine phospho-lyase (adding water) | 4-(Phosphonooxy)-threonine + H2O => 4-Hydroxy-L-threonine + Phosphate | cytosol | 4.2.3.1 | vat:B7L28_06405 | -
2.7.1.35 (Plastidal) | Pyridoxol + ATP <=> Pyridoxine phosphate + ADP + H+ | cytosol | 2.7.1.-, 2.7.1.35 | vat:B7L28_02495 | -
2.7.1.35 (Plastidal) | PM + ATP <=> Pyridoxamine phosphate + ADP + H+ | cytosol | 2.7.1.35 | vat:B7L28_02495 | -
NAD-dependent threonine 4-phosphate dehydrogenase | NAD + 4-(Phosphonooxy)-threonine <=> 2-Amino-3-oxo-4-phosphonooxybutyrate + NADH + H+ | cytosol | 1.1.1.262 | rhj:HZY79_12550 | -
rxn05116 | H+ + 2-Amino-3-oxo-4-phosphonooxybutyrate => 3-Amino-2-oxopropyl phosphate + CO2 | cytosol | - | rhj:HZY79_12550 | -
Pyridoxine:NADP+ 4-oxidoreductase | Pyridoxol + NADP <=> NADPH + H+ + Pyridoxal | cytosol | 1.1.1.65 | - | -
Rxnbwi-11.D | Pyridoxal + ATP <=> Pyridoxal phosphate + ADP + H+ | cytosol | 2.7.1.35 | vat:B7L28_02495 | -

Genes: vat:B7L28_06405, vat:B7L28_02495, rhj:HZY79_12550

Subsystem: Vitamin B6 metabolism